Pathway: Fatty acid degradation - Amycolatopsis sp. EV170708-02-1
KEGG pathway amye00071
Organism: Amycolatopsis sp. EV170708-02-1 (Prokaryotes > Bacteria > Actinomycetota > Amycolatopsis)
The steps and any description are KEGG's general ones. This genome's genes are matched to them by orthology.
Class: Metabolism > Lipid metabolism

beta-Oxidation (module M00087, complete in this genome)
Step 1: Palmitoyl-CoA => trans-Hexadec-2-enoyl-CoA. Palmitoyl-CoA + FAD <=> trans-Hexadec-2-enoyl-CoA + FADH2 (R01279, EC 1.3.3.6, 1.3.8.7, 1.3.8.8). Catalysed by acyl-CoA oxidase: MJQ72_15105; acyl-CoA dehydrogenase: MJQ72_02290, MJQ72_02415, MJQ72_13780, MJQ72_32855; long-chain-acyl-CoA dehydrogenase: MJQ72_04640.
Step 2: trans-Hexadec-2-enoyl-CoA <=> (S)-3-Hydroxyhexadecanoyl-CoA. (S)-3-Hydroxyhexadecanoyl-CoA <=> trans-Hexadec-2-enoyl-CoA + H2O (R04738, EC 4.2.1.17). Catalysed by enoyl-CoA hydratase: MJQ72_17900, MJQ72_38860; 3-hydroxyacyl-CoA dehydrogenase / enoyl-CoA hydratase / 3-hydroxybutyryl-CoA epimerase: MJQ72_16005.
Step 3: (S)-3-Hydroxyhexadecanoyl-CoA <=> 3-Oxopalmitoyl-CoA. (S)-3-Hydroxyhexadecanoyl-CoA + NAD+ <=> 3-Oxopalmitoyl-CoA + NADH + H+ (R04737, EC 1.1.1.35). Catalysed by 3-hydroxyacyl-CoA dehydrogenase / enoyl-CoA hydratase / 3-hydroxybutyryl-CoA epimerase: MJQ72_16005.
Step 4: 3-Oxopalmitoyl-CoA <=> Tetradecanoyl-CoA + Acetyl-CoA. Tetradecanoyl-CoA + Acetyl-CoA <=> CoA + 3-Oxopalmitoyl-CoA (R03991, EC 2.3.1.16). Catalysed by acetyl-CoA acyltransferase: MJQ72_03690, MJQ72_04150, MJQ72_04285, MJQ72_08940, MJQ72_16585, MJQ72_34960.
Step 5: Tetradecanoyl-CoA => trans-Tetradec-2-enoyl-CoA. Tetradecanoyl-CoA + FAD <=> trans-Tetradec-2-enoyl-CoA + FADH2 (R03990, EC 1.3.3.6, 1.3.8.7, 1.3.8.8). Catalysed by acyl-CoA oxidase: MJQ72_15105; acyl-CoA dehydrogenase: MJQ72_02290, MJQ72_02415, MJQ72_13780, MJQ72_32855; long-chain-acyl-CoA dehydrogenase: MJQ72_04640.
Step 6: trans-Tetradec-2-enoyl-CoA <=> (S)-3-Hydroxytetradecanoyl-CoA. (S)-3-Hydroxytetradecanoyl-CoA <=> trans-Tetradec-2-enoyl-CoA + H2O (R04740, EC 4.2.1.17). Catalysed by enoyl-CoA hydratase: MJQ72_17900, MJQ72_38860; 3-hydroxyacyl-CoA dehydrogenase / enoyl-CoA hydratase / 3-hydroxybutyryl-CoA epimerase: MJQ72_16005.
Step 7: (S)-3-Hydroxytetradecanoyl-CoA <=> 3-Oxotetradecanoyl-CoA. (S)-3-Hydroxytetradecanoyl-CoA + NAD+ <=> 3-Oxotetradecanoyl-CoA + NADH (R04739, EC 1.1.1.35). Catalysed by 3-hydroxyacyl-CoA dehydrogenase / enoyl-CoA hydratase / 3-hydroxybutyryl-CoA epimerase: MJQ72_16005.
Step 8: 3-Oxotetradecanoyl-CoA <=> Lauroyl-CoA + Acetyl-CoA. Lauroyl-CoA + Acetyl-CoA <=> CoA + 3-Oxotetradecanoyl-CoA (R03858, EC 2.3.1.16). Catalysed by acetyl-CoA acyltransferase: MJQ72_03690, MJQ72_04150, MJQ72_04285, MJQ72_08940, MJQ72_16585, MJQ72_34960.
Step 9: Lauroyl-CoA => 2-trans-Dodecenoyl-CoA. Lauroyl-CoA + FAD <=> 2-trans-Dodecenoyl-CoA + FADH2 (R03857, EC 1.3.3.6, 1.3.8.7, 1.3.8.8). Catalysed by acyl-CoA oxidase: MJQ72_15105; acyl-CoA dehydrogenase: MJQ72_02290, MJQ72_02415, MJQ72_13780, MJQ72_32855; long-chain-acyl-CoA dehydrogenase: MJQ72_04640.
Step 10: 2-trans-Dodecenoyl-CoA <=> (S)-3-Hydroxydodecanoyl-CoA. (S)-3-Hydroxydodecanoyl-CoA <=> 2-trans-Dodecenoyl-CoA + H2O (R04170, EC 4.2.1.17). Catalysed by enoyl-CoA hydratase: MJQ72_17900, MJQ72_38860; 3-hydroxyacyl-CoA dehydrogenase / enoyl-CoA hydratase / 3-hydroxybutyryl-CoA epimerase: MJQ72_16005.
Step 11: (S)-3-Hydroxydodecanoyl-CoA <=> 3-Oxododecanoyl-CoA. (S)-3-Hydroxydodecanoyl-CoA + NAD+ <=> 3-Oxododecanoyl-CoA + NADH + H+ (R04741, EC 1.1.1.35). Catalysed by 3-hydroxyacyl-CoA dehydrogenase / enoyl-CoA hydratase / 3-hydroxybutyryl-CoA epimerase: MJQ72_16005.
Step 12: 3-Oxododecanoyl-CoA <=> Decanoyl-CoA + Acetyl-CoA. Decanoyl-CoA + Acetyl-CoA <=> CoA + 3-Oxododecanoyl-CoA (R04742, EC 2.3.1.16). Catalysed by acetyl-CoA acyltransferase: MJQ72_03690, MJQ72_04150, MJQ72_04285, MJQ72_08940, MJQ72_16585, MJQ72_34960.
Step 13: Decanoyl-CoA => trans-Dec-2-enoyl-CoA. Decanoyl-CoA + FAD <=> trans-Dec-2-enoyl-CoA + FADH2 (R04754, EC 1.3.3.6, 1.3.8.7, 1.3.8.8). Catalysed by acyl-CoA oxidase: MJQ72_15105; acyl-CoA dehydrogenase: MJQ72_02290, MJQ72_02415, MJQ72_13780, MJQ72_32855; long-chain-acyl-CoA dehydrogenase: MJQ72_04640.
Step 14: trans-Dec-2-enoyl-CoA <=> (S)-Hydroxydecanoyl-CoA. (S)-Hydroxydecanoyl-CoA <=> trans-Dec-2-enoyl-CoA + H2O (R04744, EC 4.2.1.17). Catalysed by enoyl-CoA hydratase: MJQ72_17900, MJQ72_38860; 3-hydroxyacyl-CoA dehydrogenase / enoyl-CoA hydratase / 3-hydroxybutyryl-CoA epimerase: MJQ72_16005.
Step 15: (S)-Hydroxydecanoyl-CoA <=> 3-Oxodecanoyl-CoA. Reaction R04743. No gene is listed for this step.
Step 16: 3-Oxodecanoyl-CoA <=> Octanoyl-CoA + Acetyl-CoA. Octanoyl-CoA + Acetyl-CoA <=> CoA + 3-Oxodecanoyl-CoA (R03778, EC 2.3.1.16). Catalysed by acetyl-CoA acyltransferase: MJQ72_03690, MJQ72_04150, MJQ72_04285, MJQ72_08940, MJQ72_16585, MJQ72_34960.
Step 17: Octanoyl-CoA => trans-Oct-2-enoyl-CoA. Octanoyl-CoA + FAD <=> trans-Oct-2-enoyl-CoA + FADH2 (R03777, EC 1.3.3.6, 1.3.8.7, 1.3.8.8). Catalysed by acyl-CoA oxidase: MJQ72_15105; acyl-CoA dehydrogenase: MJQ72_02290, MJQ72_02415, MJQ72_13780, MJQ72_32855; long-chain-acyl-CoA dehydrogenase: MJQ72_04640.
Step 18: trans-Oct-2-enoyl-CoA <=> (S)-3-Hydroxyoctanoyl-CoA. (S)-3-Hydroxyoctanoyl-CoA <=> trans-Oct-2-enoyl-CoA + H2O (R04746, EC 4.2.1.17). Catalysed by enoyl-CoA hydratase: MJQ72_17900, MJQ72_38860; 3-hydroxyacyl-CoA dehydrogenase / enoyl-CoA hydratase / 3-hydroxybutyryl-CoA epimerase: MJQ72_16005.
Step 19: (S)-3-Hydroxyoctanoyl-CoA <=> 3-Oxooctanoyl-CoA. (S)-3-Hydroxyoctanoyl-CoA + NAD+ <=> 3-Oxooctanoyl-CoA + NADH + H+ (R04745, EC 1.1.1.35). Catalysed by 3-hydroxyacyl-CoA dehydrogenase / enoyl-CoA hydratase / 3-hydroxybutyryl-CoA epimerase: MJQ72_16005.
Step 20: 3-Oxooctanoyl-CoA <=> Hexanoyl-CoA + Acetyl-CoA. Hexanoyl-CoA + Acetyl-CoA <=> CoA + 3-Oxooctanoyl-CoA (R04747, EC 2.3.1.16). Catalysed by acetyl-CoA acyltransferase: MJQ72_03690, MJQ72_04150, MJQ72_04285, MJQ72_08940, MJQ72_16585, MJQ72_34960.
Step 21: Hexanoyl-CoA => trans-Hex-2-enoyl-CoA. Hexanoyl-CoA + FAD <=> trans-Hex-2-enoyl-CoA + FADH2 (R04751, EC 1.3.3.6, 1.3.8.7, 1.3.8.8). Catalysed by acyl-CoA oxidase: MJQ72_15105; acyl-CoA dehydrogenase: MJQ72_02290, MJQ72_02415, MJQ72_13780, MJQ72_32855; long-chain-acyl-CoA dehydrogenase: MJQ72_04640.
Step 22: trans-Hex-2-enoyl-CoA <=> (S)-Hydroxyhexanoyl-CoA. (S)-Hydroxyhexanoyl-CoA <=> trans-Hex-2-enoyl-CoA + H2O (R04749, EC 4.2.1.17). Catalysed by enoyl-CoA hydratase: MJQ72_17900, MJQ72_38860; 3-hydroxyacyl-CoA dehydrogenase / enoyl-CoA hydratase / 3-hydroxybutyryl-CoA epimerase: MJQ72_16005.
Step 23: (S)-Hydroxyhexanoyl-CoA <=> 3-Oxohexanoyl-CoA. (S)-Hydroxyhexanoyl-CoA + NAD+ <=> 3-Oxohexanoyl-CoA + NADH + H+ (R04748, EC 1.1.1.35). Catalysed by 3-hydroxyacyl-CoA dehydrogenase / enoyl-CoA hydratase / 3-hydroxybutyryl-CoA epimerase: MJQ72_16005.
Step 24: 3-Oxohexanoyl-CoA <=> Butanoyl-CoA + Acetyl-CoA. Acetyl-CoA + Butanoyl-CoA <=> CoA + 3-Oxohexanoyl-CoA (R01177, EC 2.3.1.16, 2.3.1.9). Catalysed by acetyl-CoA C-acetyltransferase: MJQ72_04130, MJQ72_14970, MJQ72_16000, MJQ72_17745, MJQ72_42620; acetyl-CoA acyltransferase: MJQ72_03690, MJQ72_04150, MJQ72_04285, MJQ72_08940, MJQ72_16585, MJQ72_34960.
Step 25: Butanoyl-CoA => Crotonoyl-CoA. Butanoyl-CoA + FAD <=> FADH2 + Crotonoyl-CoA (R01175, EC 1.3.3.6, 1.3.8.7). Catalysed by acyl-CoA oxidase: MJQ72_15105; acyl-CoA dehydrogenase: MJQ72_02290, MJQ72_02415, MJQ72_13780, MJQ72_32855.
Step 26: Crotonoyl-CoA <=> (S)-3-Hydroxybutanoyl-CoA. (S)-3-Hydroxybutanoyl-CoA <=> Crotonoyl-CoA + H2O (R03026, EC 4.2.1.17). Catalysed by enoyl-CoA hydratase: MJQ72_17900, MJQ72_38860; 3-hydroxyacyl-CoA dehydrogenase / enoyl-CoA hydratase / 3-hydroxybutyryl-CoA epimerase: MJQ72_16005.
Step 27: (S)-3-Hydroxybutanoyl-CoA <=> Acetoacetyl-CoA. (S)-3-Hydroxybutanoyl-CoA + NAD+ <=> Acetoacetyl-CoA + NADH + H+ (R01975, EC 1.1.1.35). Catalysed by 3-hydroxyacyl-CoA dehydrogenase / enoyl-CoA hydratase / 3-hydroxybutyryl-CoA epimerase: MJQ72_16005.
Step 28: Acetoacetyl-CoA <=> Acetyl-CoA. 2 Acetyl-CoA <=> CoA + Acetoacetyl-CoA (R00238, EC 2.3.1.16, 2.3.1.9). Catalysed by acetyl-CoA C-acetyltransferase: MJQ72_04130, MJQ72_14970, MJQ72_16000, MJQ72_17745, MJQ72_42620; acetyl-CoA acyltransferase: MJQ72_03690, MJQ72_04150, MJQ72_04285, MJQ72_08940, MJQ72_16585, MJQ72_34960.

Further reactions
  Hexadecanoic acid <=> Palmitoyl-CoA. ATP + Hexadecanoic acid + CoA <=> AMP + Palmitoyl-CoA + Diphosphate (R01280, EC 6.2.1.3). Catalysed by long-chain-fatty-acid---CoA ligase: MJQ72_02320, MJQ72_04115, MJQ72_04795, MJQ72_25470, MJQ72_25510, MJQ72_26235, MJQ72_28240, MJQ72_36615, MJQ72_39265.
  (S)-3-Hydroxybutanoyl-CoA <=> (R)-3-Hydroxybutanoyl-CoA (R03276, EC 5.1.2.3). Catalysed by 3-hydroxyacyl-CoA dehydrogenase / enoyl-CoA hydratase / 3-hydroxybutyryl-CoA epimerase: MJQ72_16005.
  Glutaryl-CoA => Crotonoyl-CoA. Glutaryl-CoA + FAD <=> FADH2 + Crotonoyl-CoA + CO2 (R02487, EC 1.3.8.6). Catalysed by glutaryl-CoA dehydrogenase: MJQ72_21070, MJQ72_27550.
  Primary alcohol <=> Aldehyde. Primary alcohol + NAD+ <=> Aldehyde + NADH + H+ (R00623, EC 1.1.1.1). Catalysed by alcohol dehydrogenase, propanol-preferring: MJQ72_13825, MJQ72_21670.
  Aldehyde <=> Fatty acid. Aldehyde + NAD+ + H2O <=> Fatty acid + NADH + H+ (R00631, EC 1.2.1.3). Catalysed by aldehyde dehydrogenase (NAD+): MJQ72_07440, MJQ72_37110.
  Fatty acid => omega-Hydroxy fatty acid. Fatty acid + Oxygen + 2 Reduced rubredoxin + 2 H+ <=> omega-Hydroxy fatty acid + 2 Oxidized rubredoxin + H2O (R01347, EC 1.14.15.3). Catalysed by alkane 1-monooxygenase: MJQ72_06685.
  Oxidized rubredoxin => Reduced rubredoxin. 2 Reduced rubredoxin + NAD+ + H+ <=> 2 Oxidized rubredoxin + NADH (R02000, EC 1.18.1.3). Catalysed by 3-phenylpropionate/trans-cinnamate dioxygenase ferredoxin reductase component: MJQ72_00770, MJQ72_20525, MJQ72_29580.
  Reduced rubredoxin + Alkane => Primary alcohol + Oxidized rubredoxin. Alkane + 2 Reduced rubredoxin + Oxygen + 2 H+ <=> 2 Oxidized rubredoxin + Primary alcohol + H2O (R02281, EC 1.14.15.3). Catalysed by alkane 1-monooxygenase: MJQ72_06685.

Modules complete in this genome
  beta-Oxidation, acyl-CoA synthesis (M00086)
  beta-Oxidation (M00087)
